model_updatedBiggDatabase (BioSystemsUM/bit-analysis): Reactions with no subsystem (part 1 of 4)
Organism: an organism or community that the file does not name
545 reactions and 314 genes.

1. hdcoa c→hdd2coa c (CTECOAI7__cytop), EC 5.3.3.8
   hdcoa c Hexadecenoyl-CoA (n-C16:1CoA) → hdd2coa c Trans-Hexadec-2-enoyl-CoA  (cytosol)
   Genes: WP_002949770

2. 3hhdcoa c⇌h2o c+hdd2coa c (ECOAH7__cytop), EC 4.2.1.17, 4.2.1.74
   3hhdcoa c (S)-3-Hydroxyhexadecanoyl-CoA ⇌ h2o c H2O H2O + hdd2coa c Trans-Hexadec-2-enoyl-CoA  (cytosol)
   Genes: WP_002949770

3. 3hddcoa c⇌dd2coa c+h2o c (ECOAH5__cytop), EC 4.2.1.17, 4.2.1.74
   3hddcoa c (S)-3-Hydroxydodecanoyl-CoA ⇌ dd2coa c Trans-Dodec-2-enoyl-CoA + h2o c H2O H2O  (cytosol)
   Genes: WP_002949770

4. h2o e+cellb e→2.0glc D e (BG_CELLB__cytop), EC 3.2.1.74, 3.2.1.21
   cellb e Cellobiose + h2o e H2O H2O → 2 glc D e D-Glucose  (extracellular space)
   Genes: WP_167316235

5. atp c+damp c⇌adp c+dadp c (DADK__cytop), EC 2.7.4.3, 2.7.4.11, 2.7.4.13
   damp c DAMP C10H12N5O6P + atp c ATP C10H12N5O13P3 ⇌ adp c ADP C10H12N5O10P2 + dadp c DADP C10H12N5O9P2  (cytosol)
   Genes: WP_002952136

6. atp c+dadp c⇌adp c+datp c (NDPK8__cytop), EC 2.7.4.6
   dadp c DADP C10H12N5O9P2 + atp c ATP C10H12N5O13P3 ⇌ adp c ADP C10H12N5O10P2 + datp c DATP C10H12N5O12P3  (cytosol)
   Genes: WP_002947909

7. datp c+gmp c⇌dadp c+gdp c (GK2__cytop), EC 2.7.4.8
   gmp c GMP C10H12N5O8P + datp c DATP C10H12N5O12P3 ⇌ gdp c GDP C10H12N5O11P2 + dadp c DADP C10H12N5O9P2  (cytosol)
   Genes: WP_014608537

8. 23dhmb c→3mob c+h2o c (DHAD1__cytop), EC 4.2.1.9
   23dhmb c (R)-2,3-Dihydroxy-3-methylbutanoate → 3mob c 3-Methyl-2-oxobutanoate + h2o c H2O H2O  (cytosol)
   Genes: WP_011226435

9. 3mob c+accoa c+h2o c→3c3hmp c+coa c+h c (IPPS__cytop), EC 2.3.3.13
   accoa c Acetyl-CoA + 3mob c 3-Methyl-2-oxobutanoate + h2o c H2O H2O → 3c3hmp c 3-Carboxy-3-hydroxy-4-methylpentanoate + h c H+ + coa c Coenzyme A  (cytosol)
   Genes: WP_014621700

10. 2ippm c+h2o c⇌3c3hmp c (IPPMIb__cytop), EC 4.2.1.33
   2ippm c 2-Isopropylmaleate + h2o c H2O H2O ⇌ 3c3hmp c 3-Carboxy-3-hydroxy-4-methylpentanoate  (cytosol)
   Genes: WP_011226115 and WP_011681245

11. 3mop c+coa c+nad c→co2 c+nadh c+2mbcoa c (OIVD3__cytop), EC 1.2.1.25
   nad c Nicotinamide adenine dinucleotide + 3mop c (S)-3-Methyl-2-oxopentanoate + coa c Coenzyme A → 2mbcoa c 2-Methylbutanoyl-CoA + nadh c Nicotinamide adenine dinucleotide - reduced + co2 c CO2 CO2  (cytosol)
   Genes: WP_014621191 and WP_014608095 and WP_002948709 and WP_014621593 and WP_002950819

12. pi c+2mbcoa c→coa c+2mb p c (PTAILE__cytop)
   pi c Phosphate + 2mbcoa c 2-Methylbutanoyl-CoA → 2mb p c 2 methylbutanoyl p + coa c Coenzyme A  (cytosol)
   Genes: WP_024703942

13. adp c+2mb p c→atp c+2mba c (ACKILE__cytop)
   adp c ADP C10H12N5O10P2 + 2mb p c 2 methylbutanoyl p → 2mba c 2 methyl butanoic acid + atp c ATP C10H12N5O13P3  (cytosol)
   Genes: WP_014622001

14. accoa c+pi c⇌actp c+coa c (PTAr__cytop), EC 2.3.1.8
   pi c Phosphate + accoa c Acetyl-CoA ⇌ actp c Acetyl phosphate + coa c Coenzyme A  (cytosol)
   Genes: WP_024703942

15. ac c+atp c⇌actp c+adp c (ACKr__cytop), EC 2.7.2.1, 2.7.2.15
   ac c Acetate + atp c ATP C10H12N5O13P3 ⇌ adp c ADP C10H12N5O10P2 + actp c Acetyl phosphate  (cytosol)
   Genes: WP_014622001

16. h c+nadph c+succoa c⇌coa c+nadp c+sucsal c (SSCOARy__cytop), EC 1.2.1.76
   h c H+ + nadph c Nicotinamide adenine dinucleotide phosphate - reduced + succoa c Succinyl-CoA ⇌ sucsal c Succinic semialdehyde + nadp c Nicotinamide adenine dinucleotide phosphate + coa c Coenzyme A  (cytosol)
   Genes: WP_002951091

17. coa c+pyr c→accoa c+for c (PFL__cytop), EC 2.3.1.54
   pyr c Pyruvate + coa c Coenzyme A → accoa c Acetyl-CoA + for c Formate  (cytosol)
   Genes: WP_011226473 and WP_002946980

18. accoa c+gam1p c→acgam1p c+coa c+h c (G1PACT__cytop), EC 2.3.1.4, 2.3.1.157
   accoa c Acetyl-CoA + gam1p c D-Glucosamine 1-phosphate → h c H+ + acgam1p c N-Acetyl-D-glucosamine 1-phosphate + coa c Coenzyme A  (cytosol)
   Genes: WP_011680891

19. acgam1p c+h c+utp c→ppi c+uacgam c (UAGDP__cytop), EC 2.7.7.23
   utp c UTP C9H11N2O15P3 + h c H+ + acgam1p c N-Acetyl-D-glucosamine 1-phosphate → uacgam c UDP-N-acetyl-D-glucosamine + ppi c Diphosphate  (cytosol)
   Genes: WP_011680891

20. atp c+h c+nicrnt c⇌dnad c+ppi c (NNATr__cytop), EC 2.7.7.18, 2.7.7.1
   h c H+ + nicrnt c Nicotinate D-ribonucleotide + atp c ATP C10H12N5O13P3 ⇌ dnad c Deamino-NAD+ + ppi c Diphosphate  (cytosol)
   Genes: WP_002951698

21. atp c+dnad c+nh4 c→amp c+h c+nad c+ppi c (NADS1__cytop), EC 6.3.5.1, 6.3.1.5
   dnad c Deamino-NAD+ + atp c ATP C10H12N5O13P3 + nh4 c Ammonium → amp c AMP C10H12N5O7P + h c H+ + nad c Nicotinamide adenine dinucleotide + ppi c Diphosphate  (cytosol)
   Genes: WP_002949400

22. hom L c+nadp c⇌aspsa c+h c+nadph c (HSDy__cytop), EC 1.1.1.3
   hom L c L-Homoserine + nadp c Nicotinamide adenine dinucleotide phosphate ⇌ h c H+ + nadph c Nicotinamide adenine dinucleotide phosphate - reduced + aspsa c L-Aspartate 4-semialdehyde  (cytosol)
   Genes: WP_014621231

23. aspsa c+nadp c+pi c⇌4pasp c+h c+nadph c (ASAD__cytop), EC 1.2.1.11
   pi c Phosphate + nadp c Nicotinamide adenine dinucleotide phosphate + aspsa c L-Aspartate 4-semialdehyde ⇌ 4pasp c 4-Phospho-L-aspartate + h c H+ + nadph c Nicotinamide adenine dinucleotide phosphate - reduced  (cytosol)
   Genes: WP_014621738

24. asp L c+atp c⇌4pasp c+adp c (ASPK__cytop), EC 2.7.2.4
   asp L c L-Aspartate + atp c ATP C10H12N5O13P3 ⇌ 4pasp c 4-Phospho-L-aspartate + adp c ADP C10H12N5O10P2  (cytosol)
   Genes: WP_002949766

25. mal L c+nad c⇌h c+nadh c+oaa c (MDH__cytop), EC 1.1.1.299, 1.1.1.37
   nad c Nicotinamide adenine dinucleotide + mal L c L-Malate ⇌ h c H+ + nadh c Nicotinamide adenine dinucleotide - reduced + oaa c Oxaloacetate  (cytosol)
   Genes: WP_014621369 or WP_014621732

26. cys L c+achms c⇌ac c+cyst L c+h c (METB1__cytop), EC 2.5.1.48
   achms c O Acetyl L homoserine C6H11NO4 + cys L c L-Cysteine ⇌ ac c Acetate + h c H+ + cyst L c L-Cystathionine  (cytosol)
   Genes: WP_011681066 or WP_002946733 or WP_014621566

27. cyst L c+h2o c→hcys L c+nh4 c+pyr c (CYSTL__cytop), EC 4.4.1.8
   cyst L c L-Cystathionine + h2o c H2O H2O → hcys L c L-Homocysteine + pyr c Pyruvate + nh4 c Ammonium  (cytosol)
   Genes: WP_011681066 or WP_002946733 or WP_014621566

28. hcys L c+mhpglu c→met L c+hpglu c (MHPGLUT__cytop), EC 2.1.1.14
   hcys L c L-Homocysteine + mhpglu_c_5 Methyltetrahydropteroyltri L glutamate C25H36N8O12 → hpglu_c_Tetrahydropteroyltri L glutamate C24H34N8O12 + met L c L-Methionine  (cytosol)
   Genes: WP_014621436

29. atp c+h2o c+met L c→amet c+pi c+ppi c (METAT__cytop), EC 2.5.1.6
   met L c L-Methionine + atp c ATP C10H12N5O13P3 + h2o c H2O H2O → pi c Phosphate + ppi c Diphosphate + amet c S-Adenosyl-L-methionine  (cytosol)
   Genes: WP_014621682

30. 2.0amet c+pe181 c→2.0ahcys c+cpe180 c+2.0h c (CFAS180E__cytop), EC 2.1.1.79
   pe181 c Phosphatidylethanolamine (dioctadec-11-enoyl, n-C18:1) + 2 amet c S-Adenosyl-L-methionine → 2 ahcys c S-Adenosyl-L-homocysteine + 2 h c H+ + cpe180 c Cyclopropane phosphatidylethanolamine (dioctadec-11,12-cyclo-anoyl, n-C18:0 cyclo)  (cytosol)
   Genes: WP_011680651

31. ahcys c+h2o c→ade c+rhcys c (AHCYSNS__cytop), EC 3.2.2.9
   ahcys c S-Adenosyl-L-homocysteine + h2o c H2O H2O → ade c Adenine + rhcys c S-Ribosyl-L-homocysteine  (cytosol)
   Genes: WP_014621328

32. adn c+pi c⇌ade c+r1p c (PUNP1__cytop), EC 2.4.2.1
   pi c Phosphate + adn c Adenosine ⇌ ade c Adenine + r1p c Alpha-D-Ribose 1-phosphate  (cytosol)
   Genes: WP_014621642

33. dad 2 c+pi c⇌2dr1p c+ade c (PUNP2__cytop), EC 2.4.2.1
   pi c Phosphate + dad 2 c Deoxyadenosine ⇌ ade c Adenine + 2dr1p c 2-Deoxy-D-ribose 1-phosphate  (cytosol)
   Genes: WP_014621642

34. dgsn c+pi c⇌2dr1p c+gua c (PUNP4__cytop), EC 2.4.2.1, 2.4.2.4
   pi c Phosphate + dgsn c Deoxyguanosine ⇌ gua c Guanine + 2dr1p c 2-Deoxy-D-ribose 1-phosphate  (cytosol)
   Genes: WP_014621642

35. 2dr1p c⇌2dr5p c (PPM2__cytop), EC 5.4.2.7
   2dr1p c 2-Deoxy-D-ribose 1-phosphate ⇌ 2dr5p c 2-Deoxy-D-ribose 5-phosphate  (cytosol)
   Genes: WP_014727445

36. din c+pi c⇌2dr1p c+hxan c (PUNP6__cytop), EC 2.4.2.1, 2.4.2.4
   pi c Phosphate + din c Deoxyinosine ⇌ 2dr1p c 2-Deoxy-D-ribose 1-phosphate + hxan c Hypoxanthine  (cytosol)
   Genes: WP_014621642

37. ins c+pi c⇌hxan c+r1p c (PUNP5__cytop), EC 2.4.2.1, 2.4.2.15
   pi c Phosphate + ins c Inosine ⇌ r1p c Alpha-D-Ribose 1-phosphate + hxan c Hypoxanthine  (cytosol)
   Genes: WP_014621642

38. hxan c+prpp c→imp c+ppi c (HXPRT__cytop), EC 2.4.2.8
   prpp c 5-Phospho-alpha-D-ribose 1-diphosphate + hxan c Hypoxanthine → imp c IMP C10H11N4O8P + ppi c Diphosphate  (cytosol)
   Genes: WP_002948598

39. h2o c+imp c⇌fprica c (IMPC__cytop), EC 3.5.4.10, 2.1.2.3
   imp c IMP C10H11N4O8P + h2o c H2O H2O ⇌ fprica c 5-Formamido-1-(5-phospho-D-ribosyl)imidazole-4-carboxamide  (cytosol)
   Genes: WP_011680593

40. 10fthf c+aicar c⇌fprica c+thf c (AICART__cytop), EC 2.1.2.3
   aicar c 5-Amino-1-(5-Phospho-D-ribosyl)imidazole-4-carboxamide + 10fthf c 10-Formyltetrahydrofolate ⇌ thf c 5,6,7,8-Tetrahydrofolate + fprica c 5-Formamido-1-(5-phospho-D-ribosyl)imidazole-4-carboxamide  (cytosol)
   Genes: WP_011680593

41. atp c+glu L c+thf c⇌adp c+h c+pi c+thfglu c (THFGLUS__cytop), EC 6.3.2.17
   glu L c L-Glutamate + thf c 5,6,7,8-Tetrahydrofolate + atp c ATP C10H12N5O13P3 ⇌ pi c Phosphate + adp c ADP C10H12N5O10P2 + h c H+ + thfglu c Tetrahydrofolyl Glu 2 C24H27N8O9  (cytosol)
   Genes: WP_014621855 or WP_014608016

42. h c+nadph c+3oxdeacp c→nadp c+3hdeacp c (HDER4__cytop)
   h c H+ + nadph c Nicotinamide adenine dinucleotide phosphate - reduced + 3oxdeacp c 3 Oxodecanoyl acyl carrier protein → nadp c Nicotinamide adenine dinucleotide phosphate + 3hdeacp c 3R 3 Hydroxydecanoyl acyl carrier protein  (cytosol)
   Genes: WP_002949780

43. 3hdeacp c→h2o c+2tdeacp c (HDEHL4__cytop)
   3hdeacp c 3R 3 Hydroxydecanoyl acyl carrier protein → h2o c H2O H2O + 2tdeacp c Trans Dec 2 enoyl acyl carrier protein  (cytosol)
   Genes: WP_002885470

44. glyc3p c+nadp c⇌dhap c+h c+nadph c (G3PD2__cytop), EC 1.1.1.94
   nadp c Nicotinamide adenine dinucleotide phosphate + glyc3p c Glycerol 3-phosphate ⇌ h c H+ + nadph c Nicotinamide adenine dinucleotide phosphate - reduced + dhap c Dihydroxyacetone phosphate  (cytosol)
   Genes: WP_011226601

45. dhap c⇌g3p c (TPI__cytop), EC 5.3.1.1
   dhap c Dihydroxyacetone phosphate ⇌ g3p c Glyceraldehyde 3-phosphate  (cytosol)
   Genes: WP_002946314

46. r5p c+xu5p D c⇌g3p c+s7p c (TKT1__cytop), EC 2.2.1.1
   r5p c Alpha-D-Ribose 5-phosphate + xu5p D c D-Xylulose 5-phosphate ⇌ g3p c Glyceraldehyde 3-phosphate + s7p c Sedoheptulose 7-phosphate  (cytosol)
   Genes: WP_011680734

47. g3p c+nad c+pi c⇌13dpg c+h c+nadh c (GAPD__cytop), EC 1.2.1.59, 1.2.1.12
   pi c Phosphate + g3p c Glyceraldehyde 3-phosphate + nad c Nicotinamide adenine dinucleotide ⇌ 13dpg c 3-Phospho-D-glyceroyl phosphate + h c H+ + nadh c Nicotinamide adenine dinucleotide - reduced  (cytosol)
   Genes: WP_014621967

48. 3pg c+atp c⇌13dpg c+adp c (PGK__cytop), EC 2.7.2.3
   3pg c 3-Phospho-D-glycerate + atp c ATP C10H12N5O13P3 ⇌ 13dpg c 3-Phospho-D-glyceroyl phosphate + adp c ADP C10H12N5O10P2  (cytosol)
   Genes: WP_011681644

49. h c+malacp c+octacp c→co2 c+3oxdeacp c+acp c (MCMAT4__cytop)
   h c H+ + octacp c Octanoyl acyl carrier protein + malacp_c_Malonyl acyl carrier protein → co2 c CO2 CO2 + 3oxdeacp c 3 Oxodecanoyl acyl carrier protein + acp c Acyl carrier Protein  (cytosol)
   Genes: WP_011680782

50. malcoa c+acp c→coa c+malacp c (MACPMT__cytop)
   acp c Acyl carrier Protein + malcoa c Malonyl CoA C24H33N7O19P3S → malacp_c_Malonyl acyl carrier protein + coa c Coenzyme A  (cytosol)
   Genes: WP_014621184

51. coa c+nad c+pyr c→accoa c+co2 c+nadh c (PDH__cytop), EC 1.2.4.1, 1.2.1.51, 1.8.1.4, 2.3.1.12
   nad c Nicotinamide adenine dinucleotide + pyr c Pyruvate + coa c Coenzyme A → accoa c Acetyl-CoA + nadh c Nicotinamide adenine dinucleotide - reduced + co2 c CO2 CO2  (cytosol)
   Genes: WP_014621191 and WP_014608095 and WP_002948709 and WP_014621593 and WP_002950819

52. coa c+h c+hmgcoa c←aacoa c+accoa c+h2o c (HMGCOAS__cytop), EC 2.3.3.10
   accoa c Acetyl-CoA + aacoa c Acetoacetyl-CoA + h2o c H2O H2O → h c H+ + hmgcoa c Hydroxymethylglutaryl CoA C27H39N7O20P3S + coa c Coenzyme A  (cytosol)
   Genes: WP_011680902

53. 2obut c+coa c+nad c→co2 c+nadh c+ppcoa c (OBDHc__cytop)
   2obut c 2-Oxobutanoate + nad c Nicotinamide adenine dinucleotide + coa c Coenzyme A → nadh c Nicotinamide adenine dinucleotide - reduced + co2 c CO2 CO2 + ppcoa c Propanoyl-CoA  (cytosol)
   Genes: WP_014621191 and WP_014608095 and WP_002948709 and WP_014621593 and WP_002950819

54. lac L c+nad c⇌h c+nadh c+pyr c (LDH_L__cytop), EC 1.1.1.27
   nad c Nicotinamide adenine dinucleotide + lac L c L-Lactate ⇌ h c H+ + nadh c Nicotinamide adenine dinucleotide - reduced + pyr c Pyruvate  (cytosol)
   Genes: WP_014621369 or WP_014621732

55. h c+hdeacp c+malacp c→co2 c+3oxocdacp c+acp c (MCMAT8__cytop)
   h c H+ + hdeacp c Hexadecanoyl acyl carrier protein + malacp_c_Malonyl acyl carrier protein → co2 c CO2 CO2 + 3oxocdacp c 3 Oxooctadecanoyl acp + acp c Acyl carrier Protein  (cytosol)
   Genes: WP_011680782

56. h c+nadph c+3oxocdacp c→nadp c+3hocdacp c (HODR8__cytop)
   h c H+ + nadph c Nicotinamide adenine dinucleotide phosphate - reduced + 3oxocdacp c 3 Oxooctadecanoyl acp → nadp c Nicotinamide adenine dinucleotide phosphate + 3hocdacp c 3R 3 Hydroxyoctadecanoyl acyl carrier protein  (cytosol)
   Genes: WP_002949780

57. 3hocdacp c→h2o c+2tocdacp c (HODHL8__cytop)
   3hocdacp c 3R 3 Hydroxyoctadecanoyl acyl carrier protein → 2tocdacp c Trans Octadec 2 enoyl acyl carrier protein + h2o c H2O H2O  (cytosol)
   Genes: WP_002885470

58. 3ooctACP c+h c+nadph c⇌3hoctACP c+nadp c (3OAR80__cytop), EC 1.1.1.100, 2.3.1.86, 2.3.1.85
   h c H+ + nadph c Nicotinamide adenine dinucleotide phosphate - reduced + 3ooctACP c 3-Oxooctanoyl-[acyl-carrier protein] ⇌ 3hoctACP c (R)-3-Hydroxyoctanoyl-[acyl-carrier protein] + nadp c Nicotinamide adenine dinucleotide phosphate  (cytosol)
   Genes: WP_014621399 or WP_002949780

59. 3hoctACP c→h2o c+toct2eACP c (3HAD80__cytop), EC 2.3.1.86, 2.3.1.85, 4.2.1.59, 4.2.1.58, 4.2.1.61
   3hoctACP c (R)-3-Hydroxyoctanoyl-[acyl-carrier protein] → toct2eACP c Trans-Oct-2-enoyl-[acyl-carrier protein] + h2o c H2O H2O  (cytosol)
   Genes: WP_002885470

60. mlthf c+nadp c⇌methf c+nadph c (MTHFD__cytop), EC 1.5.1.5
   nadp c Nicotinamide adenine dinucleotide phosphate + mlthf c 5,10-Methylenetetrahydrofolate ⇌ nadph c Nicotinamide adenine dinucleotide phosphate - reduced + methf c 5,10-Methenyltetrahydrofolate  (cytosol)
   Genes: WP_014621350

61. h2o c+methf c⇌10fthf c+h c (MTHFC__cytop), EC 3.5.4.9, 1.5.1.15
   h2o c H2O H2O + methf c 5,10-Methenyltetrahydrofolate ⇌ h c H+ + 10fthf c 10-Formyltetrahydrofolate  (cytosol)
   Genes: WP_014621350

62. 10fthf c+udpLa4n c→h c+thf c+udpLa4fn c (ULA4NFT__cytop), EC 2.1.2.13
   udpLa4n c Uridine 5''-diphospho-{beta}-4-deoxy-4-amino-L-arabinose + 10fthf c 10-Formyltetrahydrofolate → h c H+ + udpLa4fn c Uridine 5''-diphospho-{beta}-4-deoxy-4-formamido-L-arabinose + thf c 5,6,7,8-Tetrahydrofolate  (cytosol)
   Genes: WP_014608534

63. gthox c+h c+nadph c→2.0gthrd c+nadp c (GTHOr__cytop), EC 1.8.1.7
   h c H+ + nadph c Nicotinamide adenine dinucleotide phosphate - reduced + gthox c Oxidized glutathione → nadp c Nicotinamide adenine dinucleotide phosphate + 2 gthrd c Reduced glutathione  (cytosol)
   Genes: WP_014621191 or WP_014608095

64. glu L c+h2o c+nadp c⇌akg c+h c+nadph c+nh4 c (GLUDy__cytop), EC 1.4.1.13, 1.4.1.3, 1.4.1.4
   glu L c L-Glutamate + nadp c Nicotinamide adenine dinucleotide phosphate + h2o c H2O H2O ⇌ akg c 2-Oxoglutarate + h c H+ + nadph c Nicotinamide adenine dinucleotide phosphate - reduced + nh4 c Ammonium  (cytosol)
   Genes: WP_011680803

65. akg c+orn c⇌glu L c+glu5sa c (ORNTA__cytop), EC 2.6.1.13
   akg c 2-Oxoglutarate + orn c Ornithine ⇌ glu L c L-Glutamate + glu5sa c L-Glutamate 5-semialdehyde  (cytosol)
   Genes: WP_011680827

66. glu D c⇌glu L c (GLUR__cytop), EC 5.1.1.3
   glu D c D-Glutamate ⇌ glu L c L-Glutamate  (cytosol)
   Genes: WP_002949483

67. atp c+glu L c+trnagln c→amp c+h c+ppi c+glutrnagln c (GLUTRS2__cytop)
   glu L c L-Glutamate + trnagln c TRNA(Gln) + atp c ATP C10H12N5O13P3 → amp c AMP C10H12N5O7P + h c H+ + ppi c Diphosphate + glutrnagln c Glutamine tRNA charged with glutamate  (cytosol)
   Genes: WP_002953532

68. atp c+nh4 c+glutrnagln c→amp c+glntrna c+h c+ppi c (GLNTRS2__cytop)
   glutrnagln c Glutamine tRNA charged with glutamate + atp c ATP C10H12N5O13P3 + nh4 c Ammonium → amp c AMP C10H12N5O7P + h c H+ + ppi c Diphosphate + glntrna c L-Glutaminyl-tRNA(Gln)  (cytosol)
   Genes: WP_002884769 and WP_014608642 and WP_014608641

69. h c+nadph c+3oxddacp c→nadp c+3hddacp c (HDDR5__cytop)
   h c H+ + nadph c Nicotinamide adenine dinucleotide phosphate - reduced + 3oxddacp c 3 Oxododecanoyl acyl carrier protein → nadp c Nicotinamide adenine dinucleotide phosphate + 3hddacp c 3 Hydroxydodecanoyl acyl carrier protein  (cytosol)
   Genes: WP_002949780

70. 3hddacp c→h2o c+2tddacp c (HDDHL5__cytop)
   3hddacp c 3 Hydroxydodecanoyl acyl carrier protein → 2tddacp c Trans Dodec 2 enoyl acyl carrier protein + h2o c H2O H2O  (cytosol)
   Genes: WP_002885470

71. 2dhp c+h c+nadph c⇌nadp c+pant R c (DPR_copy2__cytop), EC 1.1.1.169
   h c H+ + nadph c Nicotinamide adenine dinucleotide phosphate - reduced + 2dhp c 2-Dehydropantoate ⇌ nadp c Nicotinamide adenine dinucleotide phosphate + pant R c (R)-Pantoate  (cytosol)
   Genes: WP_014621038

72. icit c+nadp c⇌akg c+co2 c+nadph c (ICDHyr__cytop), EC 1.1.1.42
   icit c Isocitrate + nadp c Nicotinamide adenine dinucleotide phosphate ⇌ akg c 2-Oxoglutarate + nadph c Nicotinamide adenine dinucleotide phosphate - reduced + co2 c CO2 CO2  (cytosol)
   Genes: WP_014621727 or WP_011681247

73. akg c+leu L c⇌4mop c+glu L c (LEUTA__cytop), EC 2.6.1.6, 2.6.1.42, 2.6.1.67
   akg c 2-Oxoglutarate + leu L c L-Leucine ⇌ glu L c L-Glutamate + 4mop c 4-Methyl-2-oxopentanoate  (cytosol)
   Genes: WP_014621339

74. 4mop c+phe L c⇌leu L c+phpyr c (araphe1__cytop)
   phe L c L-Phenylalanine + 4mop c 4-Methyl-2-oxopentanoate ⇌ phpyr c Phenylpyruvate + leu L c L-Leucine  (cytosol)
   Genes: WP_011680586 or WP_014621227 or WP_014621460 or WP_011226456 or WP_011680761

75. 4mop c+tyr L c⇌34hpp c+leu L c (aratyr1__cytop)
   tyr L c L-Tyrosine + 4mop c 4-Methyl-2-oxopentanoate ⇌ leu L c L-Leucine + 34hpp c 3-(4-Hydroxyphenyl)pyruvate  (cytosol)
   Genes: WP_011680586 or WP_014621227 or WP_014621460 or WP_011226456 or WP_011680761

76. phpyr c+tyr L c⇌34hpp c+phe L c (aratyr3__cytop)
   tyr L c L-Tyrosine + phpyr c Phenylpyruvate ⇌ 34hpp c 3-(4-Hydroxyphenyl)pyruvate + phe L c L-Phenylalanine  (cytosol)
   Genes: WP_011680586 or WP_014621227 or WP_014621460 or WP_011226456 or WP_011680761

77. akg c+tyr L c⇌34hpp c+glu L c (TYRTA_copy1__cytop), EC 2.6.1.57, 2.6.1.5, 2.6.1.1, 2.6.1.9
   akg c 2-Oxoglutarate + tyr L c L-Tyrosine ⇌ glu L c L-Glutamate + 34hpp c 3-(4-Hydroxyphenyl)pyruvate  (cytosol)
   Genes: WP_011680586 or WP_014621227 or WP_014621460 or WP_011226456 or WP_011680761

78. tyr L c+indpyr c⇌34hpp c+trp L c (aratyr4__cytop)
   indpyr c Indolepyruvate C11H8NO3 + tyr L c L-Tyrosine ⇌ trp L c L-Tryptophan + 34hpp c 3-(4-Hydroxyphenyl)pyruvate  (cytosol)
   Genes: WP_011680586 or WP_014621227 or WP_014621460 or WP_011226456 or WP_011680761

79. 3mop c+tyr L c⇌34hpp c+ile L c (aratyr2__cytop)
   tyr L c L-Tyrosine + 3mop c (S)-3-Methyl-2-oxopentanoate ⇌ ile L c L-Isoleucine + 34hpp c 3-(4-Hydroxyphenyl)pyruvate  (cytosol)
   Genes: WP_011680586 or WP_014621227 or WP_014621460 or WP_011226456 or WP_011680761

80. 3mop c+trp L c⇌ile L c+indpyr c (aratry2__cytop)
   trp L c L-Tryptophan + 3mop c (S)-3-Methyl-2-oxopentanoate ⇌ indpyr c Indolepyruvate C11H8NO3 + ile L c L-Isoleucine  (cytosol)
   Genes: WP_011680586 or WP_014621227 or WP_014621460 or WP_011226456 or WP_011680761

81. atp c+ile L c+trnaile c→amp c+iletrna c+ppi c (ILETRS__cytop), EC 6.1.1.5
   ile L c L-Isoleucine + trnaile c TRNA(Ile) + atp c ATP C10H12N5O13P3 → amp c AMP C10H12N5O7P + iletrna c L-Isoleucyl-tRNA(Ile) + ppi c Diphosphate  (cytosol)
   Genes: WP_014621236 or WP_014621423

82. h2o c+ppi c→h c+2.0pi c (PPA__cytop), EC 3.6.1.1
   ppi c Diphosphate + h2o c H2O H2O → 2 pi c Phosphate + h c H+  (cytosol)
   Genes: WP_011680773

83. 2dhp c+h c+nadph c→nadp c+pant R c (DPR_copy1__cytop), EC 1.1.1.169
   h c H+ + nadph c Nicotinamide adenine dinucleotide phosphate - reduced + 2dhp c 2-Dehydropantoate → nadp c Nicotinamide adenine dinucleotide phosphate + pant R c (R)-Pantoate  (cytosol)
   Genes: WP_014621038

84. actACP c+h c+nadph c⇌3haACP c+nadp c (3OAR40__cytop), EC 1.1.1.100
   actACP c Acetoacetyl-ACP + h c H+ + nadph c Nicotinamide adenine dinucleotide phosphate - reduced ⇌ nadp c Nicotinamide adenine dinucleotide phosphate + 3haACP c (3R)-3-Hydroxyacyl-[acyl-carrier protein]  (cytosol)
   Genes: WP_014621399 or WP_002949780

85. 3haACP c→but2eACP c+h2o c (3HAD40__cytop), EC 4.2.1.58
   3haACP c (3R)-3-Hydroxyacyl-[acyl-carrier protein] → but2eACP c But-2-enoyl-[acyl-carrier protein] + h2o c H2O H2O  (cytosol)
   Genes: WP_002885470

86. 3ooctdACP c+h c+nadph c⇌3hoctaACP c+nadp c (3OAR180__cytop), EC 1.1.1.100
   h c H+ + nadph c Nicotinamide adenine dinucleotide phosphate - reduced + 3ooctdACP c 3-Oxooctadecanoyl-[acyl-carrier protein] ⇌ 3hoctaACP c (R)-3-Hydroxyoctadecanoyl-[acyl-carrier protein] + nadp c Nicotinamide adenine dinucleotide phosphate  (cytosol)
   Genes: WP_014621399 or WP_002949780

87. 3hoctaACP c→h2o c+toctd2eACP c (3HAD180__cytop), EC 4.2.1.61
   3hoctaACP c (R)-3-Hydroxyoctadecanoyl-[acyl-carrier protein] → toctd2eACP c Trans-octadec-2-enoyl-[acyl-carrier protein] + h2o c H2O H2O  (cytosol)
   Genes: WP_002885470

88. 3oddecACP c+h c+nadph c⇌3hddecACP c+nadp c (3OAR120__cytop), EC 1.1.1.100, 2.3.1.86, 2.3.1.85
   h c H+ + nadph c Nicotinamide adenine dinucleotide phosphate - reduced + 3oddecACP c 3-Oxododecanoyl-[acyl-carrier protein] ⇌ nadp c Nicotinamide adenine dinucleotide phosphate + 3hddecACP c (R)-3-Hydroxydodecanoyl-[acyl-carrier protein]  (cytosol)
   Genes: WP_014621399 or WP_002949780

89. 3hddecACP c→h2o c+tddec2eACP c (3HAD120__cytop), EC 2.3.1.86, 2.3.1.85, 4.2.1.59, 4.2.1.58, 4.2.1.60, 4.2.1.61
   3hddecACP c (R)-3-Hydroxydodecanoyl-[acyl-carrier protein] → tddec2eACP c Trans-Dodec-2-enoyl-[acyl-carrier protein] + h2o c H2O H2O  (cytosol)
   Genes: WP_002885470

90. nadp c+dtdp6dm c⇌dtdp4d6dm c+h c+nadph c (TDPDRR_1__cytop)
   nadp c Nicotinamide adenine dinucleotide phosphate + dtdp6dm c DTDP 6 deoxy L mannose ⇌ dtdp4d6dm c DTDP-4-dehydro-6-deoxy-L-mannose + h c H+ + nadph c Nicotinamide adenine dinucleotide phosphate - reduced  (cytosol)
   Genes: WP_014621820

91. dtdp4d6dm c+h c+nadph c→dtdprmn c+nadp c (TDPDRR__cytop), EC 1.1.1.133
   dtdp4d6dm c DTDP-4-dehydro-6-deoxy-L-mannose + h c H+ + nadph c Nicotinamide adenine dinucleotide phosphate - reduced → nadp c Nicotinamide adenine dinucleotide phosphate + dtdprmn c DTDP-L-rhamnose  (cytosol)
   Genes: WP_014621820

92. hg2 c+nadph c⇌h c+nadp c+hg0 c (HGR__cytop)
   nadph c Nicotinamide adenine dinucleotide phosphate - reduced + hg2 c Mercury charged 2 Hg ⇌ h c H+ + nadp c Nicotinamide adenine dinucleotide phosphate + hg0 c Mercury (uncharged)  (cytosol)
   Genes: WP_011227227 or WP_014621191 or WP_014608095

93. h c+malACP c→acACP c+co2 c (MACPD__cytop), EC 4.1.1.87
   h c H+ + malACP c Malonyl-[acyl-carrier protein] → co2 c CO2 CO2 + acACP c Acetyl-ACP  (cytosol)
   Genes: WP_002949773 or WP_011680782

94. acACP c+h c+malACP c→ACP c+actACP c+co2 c (KAS14__cytop), EC 2.3.1.180, 2.3.1.179, 2.3.1.86, 2.3.1.85, 2.3.1.41
   h c H+ + malACP c Malonyl-[acyl-carrier protein] + acACP c Acetyl-ACP → actACP c Acetoacetyl-ACP + co2 c CO2 CO2 + ACP c Acyl carrier protein  (cytosol)
   Genes: WP_002949773 or WP_011680782

95. ACP c+accoa c⇌acACP c+coa c (ACOATA__cytop), EC 2.3.1.180, 2.3.1.179, 2.3.1.86, 2.3.1.85, 2.3.1.41, 2.3.1.38
   accoa c Acetyl-CoA + ACP c Acyl carrier protein ⇌ acACP c Acetyl-ACP + coa c Coenzyme A  (cytosol)
   Genes: WP_002949773 or WP_011680782

96. accoa c+h2o c+thdp c⇌coa c+acamoxm c (APATi__cytop), EC 2.3.1.89
   accoa c Acetyl-CoA + thdp c 2,3,4,5-Tetrahydrodipicolinate + h2o c H2O H2O ⇌ coa c Coenzyme A + acamoxm c N Acetyl L 2 amino 6 oxopimelate C9H11NO6  (cytosol)
   Genes: WP_002951996

97. accoa c+hom L c⇌coa c+achms c (HSERTA__cytop), EC 2.3.1.31
   accoa c Acetyl-CoA + hom L c L-Homoserine ⇌ achms c O Acetyl L homoserine C6H11NO4 + coa c Coenzyme A  (cytosol)
   Genes: WP_011681256

98. h2s c+achms c→ac c+h c+hcys L c (AHSERL2__cytop), EC 2.5.1.49
   achms c O Acetyl L homoserine C6H11NO4 + h2s c Hydrogen sulfide → ac c Acetate + h c H+ + hcys L c L-Homocysteine  (cytosol)
   Genes: WP_011681066 or WP_002946733 or WP_014621566

99. cddec5eACP c+h c+malACP c→3ocmrs7eACP c+ACP c+co2 c (3OAS141__cytop), EC 2.3.1.41
   h c H+ + malACP c Malonyl-[acyl-carrier protein] + cddec5eACP c Cis-dodec-5-enoyl-[acyl-carrier protein] (n-C12:1) → co2 c CO2 CO2 + ACP c Acyl carrier protein + 3ocmrs7eACP c 3-oxo-cis-myristol-7-eoyl-[acyl-carrier protein]  (cytosol)
   Genes: WP_002949773 or WP_011680782

100. 3ocmrs7eACP c+h c+nadph c→3hcmrs7eACP c+nadp c (3OAR141__cytop), EC 1.1.1.100
   h c H+ + nadph c Nicotinamide adenine dinucleotide phosphate - reduced + 3ocmrs7eACP c 3-oxo-cis-myristol-7-eoyl-[acyl-carrier protein] → 3hcmrs7eACP c (R)-3-hydroxy-cis-myristol-7-eoyl-[acyl-carrier protein] + nadp c Nicotinamide adenine dinucleotide phosphate  (cytosol)
   Genes: WP_014621399 or WP_002949780

101. 3hcmrs7eACP c→h2o c+t3c7mrseACP c (3HAD141__cytop), EC 4.2.1.61
   3hcmrs7eACP c (R)-3-hydroxy-cis-myristol-7-eoyl-[acyl-carrier protein] → t3c7mrseACP c Trans-3-cis-7-myristoleoyl-[acyl-carrier protein] + h2o c H2O H2O  (cytosol)
   Genes: WP_002885470

102. 3omrsACP c+h c+nadph c⇌3hmrsACP c+nadp c (3OAR140__cytop), EC 1.1.1.100, 2.3.1.86, 2.3.1.85
   h c H+ + nadph c Nicotinamide adenine dinucleotide phosphate - reduced + 3omrsACP c 3-Oxotetradecanoyl-[acyl-carrier protein] ⇌ nadp c Nicotinamide adenine dinucleotide phosphate + 3hmrsACP c (R)-3-Hydroxytetradecanoyl-[acyl-carrier protein]  (cytosol)
   Genes: WP_014621399 or WP_002949780

103. 3hmrsACP c→h2o c+tmrs2eACP c (3HAD140__cytop), EC 2.3.1.86, 2.3.1.85, 4.2.1.59, 4.2.1.61
   3hmrsACP c (R)-3-Hydroxytetradecanoyl-[acyl-carrier protein] → h2o c H2O H2O + tmrs2eACP c Trans-Tetradec-2-enoyl-[acyl-carrier protein]  (cytosol)
   Genes: WP_002885470

104. 3dhsk c+h c+nadph c⇌nadp c+skm c (SHK3Dr__cytop), EC 1.1.1.282, 1.1.1.25
   3dhsk c 3-Dehydroshikimate + h c H+ + nadph c Nicotinamide adenine dinucleotide phosphate - reduced ⇌ nadp c Nicotinamide adenine dinucleotide phosphate + skm c Shikimate  (cytosol)
   Genes: WP_014621366

105. dhf c+h c+nadph c⇌nadp c+thf c (DHFR__cytop), EC 1.5.1.3
   h c H+ + nadph c Nicotinamide adenine dinucleotide phosphate - reduced + dhf c 7,8-Dihydrofolate ⇌ nadp c Nicotinamide adenine dinucleotide phosphate + thf c 5,6,7,8-Tetrahydrofolate  (cytosol)
   Genes: WP_014621336

106. h2o c+nadp c+sucsal c→2.0h c+nadph c+succ c (SSALy__cytop), EC 1.2.1.79, 1.2.1.16
   sucsal c Succinic semialdehyde + nadp c Nicotinamide adenine dinucleotide phosphate + h2o c H2O H2O → 2 h c H+ + nadph c Nicotinamide adenine dinucleotide phosphate - reduced + succ c Succinate  (cytosol)
   Genes: WP_002951091

107. h c+myrsACP c+pi c→ACP c+ttdcap c (ACPPAT140__cytop)
   pi c Phosphate + h c H+ + myrsACP c Myristoyl-ACP (n-C14:0ACP) → ACP c Acyl carrier protein + ttdcap c Tetradecanoyl-phosphate (n-C14:0)  (cytosol)
   Genes: WP_011680588

108. ACP c+malcoa c⇌coa c+malACP c (MCOATA__cytop), EC 2.3.1.86, 2.3.1.85, 2.3.1.39
   ACP c Acyl carrier protein + malcoa c Malonyl CoA C24H33N7O19P3S ⇌ malACP c Malonyl-[acyl-carrier protein] + coa c Coenzyme A  (cytosol)
   Genes: WP_014621184

109. 4mop c+coa c+nad c→co2 c+nadh c+ivcoa c (OIVD1r__cytop), EC 1.2.1.25
   nad c Nicotinamide adenine dinucleotide + 4mop c 4-Methyl-2-oxopentanoate + coa c Coenzyme A → nadh c Nicotinamide adenine dinucleotide - reduced + co2 c CO2 CO2 + ivcoa c Isovaleryl-CoA  (cytosol)
   Genes: WP_014621191 and WP_014608095 and WP_002948709 and WP_014621593 and WP_002950819

110. pi c+ivcoa c→coa c+iv p c (PTALEU__cytop)
   pi c Phosphate + ivcoa c Isovaleryl-CoA → iv p c Isovaleryl phosphate + coa c Coenzyme A  (cytosol)
   Genes: WP_024703942

111. 3mob c+coa c+nad c→co2 c+nadh c+ibcoa c (OIVD2__cytop), EC 1.2.1.25
   3mob c 3-Methyl-2-oxobutanoate + nad c Nicotinamide adenine dinucleotide + coa c Coenzyme A → nadh c Nicotinamide adenine dinucleotide - reduced + ibcoa c Isobutyryl-CoA + co2 c CO2 CO2  (cytosol)
   Genes: WP_014621191 and WP_014608095 and WP_002948709 and WP_014621593 and WP_002950819

112. pi c+ibcoa c→coa c+ib p c (PTAVAL__cytop)
   pi c Phosphate + ibcoa c Isobutyryl-CoA → ib p c Isobutyryl phosphate + coa c Coenzyme A  (cytosol)
   Genes: WP_024703942

113. apoACP c+coa c→h c+pap c+acp c (ACPS2__cytop)
   apoACP c Apoprotein [acyl carrier protein] + coa c Coenzyme A → h c H+ + pap c Adenosine 3',5'-bisphosphate + acp c Acyl carrier Protein  (cytosol)
   Genes: WP_002885495 and WP_002951878

114. 2.0h c+2.0o2s c⇌h2o2 c+o2 c (SPODM__cytop), EC 1.15.1.1
   2 h c H+ + 2 o2s c Superoxide anion → h2o2 c Hydrogen peroxide + o2 c O2 O2  (cytosol)
   Genes: WP_011680996 Closed in the default model.

115. h c+h2o2 c+nadh c→2.0h2o c+nad c (NADHPO__cytop), EC 1.11.1.1
   h2o2 c Hydrogen peroxide + h c H+ + nadh c Nicotinamide adenine dinucleotide - reduced → nad c Nicotinamide adenine dinucleotide + 2 h2o c H2O H2O  (cytosol)
   Genes: WP_011681305

116. nad c+r3mmal c→h c+nadh c+2m3osuc c (3MMD__cytop)
   r3mmal c D-erythro-3-Methylmalate + nad c Nicotinamide adenine dinucleotide → h c H+ + nadh c Nicotinamide adenine dinucleotide - reduced + 2m3osuc c 2-methyl-3-oxosuccinate  (cytosol)
   Genes: WP_014621727 or WP_011681247

117. h c+nadph c+ogmeACP c→hgmeACP c+nadp c (OGMEACPR__cytop)
   h c H+ + nadph c Nicotinamide adenine dinucleotide phosphate - reduced + ogmeACP c 3-Oxo-glutaryl-[acyl-carrier protein] methyl ester → nadp c Nicotinamide adenine dinucleotide phosphate + hgmeACP c 3-Hydroxyglutaryl-[acyl-carrier protein] methyl ester  (cytosol)
   Genes: WP_014621399 or WP_002949780

118. hgmeACP c→egmeACP c+h2o c (OGMEACPD__cytop), EC 4.2.1.59
   hgmeACP c 3-Hydroxyglutaryl-[acyl-carrier protein] methyl ester → egmeACP c Enoylglutaryl-[acyl-carrier protein] methyl ester + h2o c H2O H2O  (cytosol)
   Genes: WP_002885470

119. 3opalmACP c+h c+nadph c⇌3hpalmACP c+nadp c (3OAR160__cytop), EC 1.1.1.100, 2.3.1.86, 2.3.1.85
   h c H+ + nadph c Nicotinamide adenine dinucleotide phosphate - reduced + 3opalmACP c 3-Oxohexadecanoyl-[acyl-carrier protein] ⇌ 3hpalmACP c R-3-hydroxypalmitoyl-[acyl-carrier protein] + nadp c Nicotinamide adenine dinucleotide phosphate  (cytosol)
   Genes: WP_014621399 or WP_002949780

120. 3hpalmACP c→h2o c+tpalm2eACP c (3HAD160__cytop), EC 2.3.1.86, 2.3.1.85, 4.2.1.59, 4.2.1.61
   3hpalmACP c R-3-hydroxypalmitoyl-[acyl-carrier protein] → h2o c H2O H2O + tpalm2eACP c Trans-Hexadec-2-enoyl-[acyl-carrier protein]  (cytosol)
   Genes: WP_002885470

121. acg5sa c+nadp c+pi c⇌acg5p c+h c+nadph c (AGPR__cytop), EC 1.2.1.38
   pi c Phosphate + nadp c Nicotinamide adenine dinucleotide phosphate + acg5sa c N-Acetyl-L-glutamate 5-semialdehyde ⇌ acg5p c N-Acetyl-L-glutamyl 5-phosphate + h c H+ + nadph c Nicotinamide adenine dinucleotide phosphate - reduced  (cytosol)
   Genes: WP_014621228

122. h c+malACP c+ocACP c→3odecACP c+ACP c+co2 c (3OAS100__cytop), EC 2.3.1.86
   ocACP c Octanoyl-ACP (n-C8:0ACP) + h c H+ + malACP c Malonyl-[acyl-carrier protein] → co2 c CO2 CO2 + ACP c Acyl carrier protein + 3odecACP c 3-Oxodecanoyl-[acyl-carrier protein]  (cytosol)
   Genes: WP_002949773 or WP_011680782

123. 3odecACP c+h c+nadph c⇌3hdecACP c+nadp c (3OAR100__cytop), EC 1.1.1.100, 2.3.1.86, 2.3.1.85
   h c H+ + nadph c Nicotinamide adenine dinucleotide phosphate - reduced + 3odecACP c 3-Oxodecanoyl-[acyl-carrier protein] ⇌ nadp c Nicotinamide adenine dinucleotide phosphate + 3hdecACP c (R)-3-Hydroxydecanoyl-[acyl-carrier protein]  (cytosol)
   Genes: WP_014621399 or WP_002949780

124. 3hdecACP c→h2o c+tdec2eACP c (3HAD100__cytop), EC 2.3.1.86, 2.3.1.85, 4.2.1.59, 4.2.1.58, 4.2.1.60, 4.2.1.61
   3hdecACP c (R)-3-Hydroxydecanoyl-[acyl-carrier protein] → tdec2eACP c Trans-Dec-2-enoyl-[acyl-carrier protein] + h2o c H2O H2O  (cytosol)
   Genes: WP_002885470

125. tdec2eACP c⇌cdec3eACP c (T2DECAI__cytop)
   tdec2eACP c Trans-Dec-2-enoyl-[acyl-carrier protein] ⇌ cdec3eACP c Cis-dec-3-enoyl-[acyl-carrier protein] (n-C10:1)  (cytosol)
   Genes: WP_002885470

126. cdec3eACP c+h c+malACP c→3ocddec5eACP c+ACP c+co2 c (3OAS121__cytop), EC 2.3.1.41
   h c H+ + malACP c Malonyl-[acyl-carrier protein] + cdec3eACP c Cis-dec-3-enoyl-[acyl-carrier protein] (n-C10:1) → co2 c CO2 CO2 + ACP c Acyl carrier protein + 3ocddec5eACP c 3-oxo-cis-dodec-5-enoyl-[acyl-carrier protein]  (cytosol)
   Genes: WP_002949773 or WP_011680782

127. 3ocddec5eACP c+h c+nadph c→3hcddec5eACP c+nadp c (3OAR121__cytop), EC 1.1.1.100
   h c H+ + nadph c Nicotinamide adenine dinucleotide phosphate - reduced + 3ocddec5eACP c 3-oxo-cis-dodec-5-enoyl-[acyl-carrier protein] → nadp c Nicotinamide adenine dinucleotide phosphate + 3hcddec5eACP c (R)-3-hydroxy-cis-dodec-5-enoyl-[acyl-carrier protein]  (cytosol)
   Genes: WP_014621399 or WP_002949780

128. 3hcddec5eACP c→h2o c+t3c5ddeceACP c (3HAD121__cytop), EC 4.2.1.61
   3hcddec5eACP c (R)-3-hydroxy-cis-dodec-5-enoyl-[acyl-carrier protein] → t3c5ddeceACP c Trans-3-cis-5-dodecenoyl-[acyl-carrier protein] + h2o c H2O H2O  (cytosol)
   Genes: WP_002885470

129. 3ohexACP c+h c+nadph c⇌3hhexACP c+nadp c (3OAR60__cytop), EC 1.1.1.100, 2.3.1.86, 2.3.1.85
   3ohexACP c 3-Oxohexanoyl-[acyl-carrier protein] + h c H+ + nadph c Nicotinamide adenine dinucleotide phosphate - reduced ⇌ nadp c Nicotinamide adenine dinucleotide phosphate + 3hhexACP c (R)-3-Hydroxyhexanoyl-[acyl-carrier protein]  (cytosol)
   Genes: WP_014621399 or WP_002949780